Inositol phosphate metabolism in Pseudomonas aeruginosa PAO1
Subsystem of pair7_40-310REF (csiro/PLUM), a genome-scale metabolic model of Pseudomonas aeruginosa PAO1. It holds 10 reactions.
The model file names no subsystems; reactions are grouped by the subsystem or pathway that their identifiers have in BiGG, VMH, KEGG or MetaCyc, so a group may be only a fragment of its pathway.

- 1-Phosphatidyl-1D-myo-inositol 4-phosphate (homo sapiens, C16:0, C16:0) + H2O => Phosphatidylinositol (homo sapiens, C16:0, C16:0) + Phosphate in the cytosol. Phosphatidylinositol-4-phosphate 4-phosphatase (C16:0,C16:0), no gene assigned.
- 1-phosphatidyl-1D-myo-inositol 4-phosphate(3-) + H2O => Diglyceride + 1D-myo-Inositol 1,4-bisphosphate + H+ in the cytosol. Phosphatidylinositol 4-phosphate phospholipase C, no gene assigned.
- 1-Phosphatidyl-1D-myo-inositol 3-phosphate(18:2(9Z,12Z)/16:0) + H2O => Phosphatidylinositol(18:2(9Z,12Z)/16:0) + Phosphate in the cytosol. Phosphatidylinositol 3-phosphatase (18:2(9Z,12Z)/16:0), no gene assigned.
- 1-Phosphatidyl-1D-myo-inositol 4,5-bisphosphate(18:2(9Z,12Z)/20:5(5Z,8Z,11Z,14Z,17Z)) + H2O => 1,2-Diacyl-sn-glycerol(18:2(9Z,12Z)/20:5(5Z,8Z,11Z,14Z,17Z)) + 1D myo Inositol 1 4 5 trisphosphate C6H9O15P3 + H+ in the cytosol. Phosphatidylinositol specific phospholipase C (18:2(9Z,12Z)/20:5(5Z,8Z,11Z,14Z,17Z)), no gene assigned.
- ATP + 1D myo Inositol 1 4 5 trisphosphate C6H9O15P3 => 1D myo Inositol 1 4 5 6 tetrakisphosphate C6H8O18P4 + ADP + H+ in the cytosol. ATP:1D-myo-inositol-1,4,5-trisphosphate 6-phosphotransferase, no gene assigned.
- 1-Phosphatidyl-1D-myo-inositol 4,5-bisphosphate(16:1(9Z)/16:1(9Z)) + H2O => 1,2-Diacyl-sn-glycerol (dihexadec-9-enoyl, n-C16:1) + H+ + 1D myo Inositol 1 4 5 trisphosphate C6H9O15P3 in the cytosol. Phosphatidylinositol specific phospholipase C (16:1(9Z)/16:1(9Z)), no gene assigned.
- 0.01 Phosphatidylinositol 4 5 bisphosphate C4440H7724O1900P300 + H2O => 0.01 1 2 Diacylglycerol L major C3840H6924O500 + 1D myo Inositol 1 4 5 trisphosphate + H+ in the cytosol. 1-phosphatidylinositol-4,5-bisphosphate phosphodiesterase, no gene assigned.
- 1-Phosphatidyl-1D-myo-inositol 4,5-bisphosphate(16:0/18:2(9Z,12Z)) + H2O => 1-Phosphatidyl-1D-myo-inositol 4-phosphate(16:0/18:2(9Z,12Z)) + Phosphate in the cytosol. Phosphatidylinositol-4-phosphate 5-phosphatase (16:0/18:2(9Z,12Z)), no gene assigned.
- 1-Phosphatidyl-1D-myo-inositol 4,5-bisphosphate(16:1(9Z)/20:5(5Z,8Z,11Z,14Z,17Z)) + H2O => 1-Phosphatidyl-1D-myo-inositol 4-phosphate(16:1(9Z)/20:5(5Z,8Z,11Z,14Z,17Z)) + Phosphate in the cytosol. Phosphatidylinositol-4-phosphate 5-phosphatase (16:1(9Z)/20:5(5Z,8Z,11Z,14Z,17Z)), no gene assigned.
- ATP + 1-Phosphatidyl-1D-myo-inositol 4-phosphate(16:1(9Z)/20:5(5Z,8Z,11Z,14Z,17Z)) => ADP + H+ + 1-Phosphatidyl-1D-myo-inositol 4,5-bisphosphate(16:1(9Z)/20:5(5Z,8Z,11Z,14Z,17Z)) in the cytosol. Phosphatidylinositol-4-phosphate 5-kinase (16:1(9Z)/20:5(5Z,8Z,11Z,14Z,17Z)), no gene assigned.